Fructose and mannose metabolism in an organism or community that the file does not name
Subsystem of ZS_bin_24_pep (JianfengLiu1/Biohydrogen_GEMs_iMeta), a genome-scale metabolic model of an organism or community that the file does not name. It holds 4 reactions and 2 genes.
The model file names no subsystems; reactions are grouped by the subsystem or pathway that their identifiers have in BiGG, VMH, KEGG or MetaCyc, so a group may be only a fragment of its pathway.

- CTP + D-Fructose 6-phosphate => CDP + D-Fructose 1,6-bisphosphate + H+ in the cytosol. CD6P, encoded by ZS_bin_24_GM000278.
- D-Fructose 1-phosphate <=> Dihydroxyacetone phosphate + D-Glyceraldehyde in the cytosol. D Fructose 1 phosphate D glyceraldehyde 3 phosphate lyase (EC 4.1.2.13), encoded by ZS_bin_24_GM000250.
- D-Fructose 6-phosphate + ITP => D-Fructose 1,6-bisphosphate + H+ + IDP in the cytosol. ID6P, encoded by ZS_bin_24_GM000278.
- D-Fructose 6-phosphate + UTP => D-Fructose 1,6-bisphosphate + H+ + UDP in the cytosol. UTP:D-fructose-6-phosphate 1-phosphotransferase EC:2.7.1.11, encoded by ZS_bin_24_GM000278.